# Cardiolipin Biosynthesis CL(20:2(11Z,14Z)/14:0/18:4(6Z,9Z,12Z,15Z)/18:4(6Z,9Z,12Z,15Z)) (SMP0228922)

Organism: Homo sapiens
Category: Metabolite Pathway / Metabolic

## Summary
Cardiolipin (CL) is an important component of the inner mitochondrial membrane where it constitutes about 20% of the total lipid composition. It is essential for the optimal function of numerous enzymes that are involved in mitochondrial energy metabolism (Wikipedia). Cardiolipin biosynthesis occurs mainly in the mitochondria, but there also exists an alternative synthesis route for CDP-diacylglycerol that takes place in the endoplasmic reticulum. This second route may supplement this pathway. All membrane-localized enzymes are coloured dark green in the image. First, dihydroxyacetone phosphate (or glycerone phosphate) from glycolysis is used by the cytosolic enzyme glycerol-3-phosphate dehydrogenase [NAD(+)] to synthesize sn-glycerol 3-phosphate. Second, the mitochondrial outer membrane enzyme glycerol-3-phosphate acyltransferase esterifies an acyl-group to the sn-1 position of sn-glycerol 3-phosphate to form 1-acyl-sn-glycerol 3-phosphate (lysophosphatidic acid or LPA). Third, the enzyme 1-acyl-sn-glycerol-3-phosphate acyltransferase converts LPA into phosphatidic acid (PA or 1,2-diacyl-sn-glycerol 3-phosphate) by esterifying an acyl-group to the sn-2 position of the glycerol backbone. PA is then transferred to the inner mitochondrial membrane to continue cardiolipin synthesis. Fourth, magnesium-dependent phosphatidate cytidylyltransferase catalyzes the conversion of PA into CDP-diacylglycerol. Fifth, CDP-diacylglycerol--glycerol-3-phosphate 3-phosphatidyltransferase synthesizes phosphatidylglycerophosphate (PGP). Sixth, phosphatidylglycerophosphatase and protein-tyrosine phosphatase dephosphorylates PGP to form phosphatidylglycerol (PG). Last, cardiolipin synthase catalyzes the synthesis of cardiolipin by transferring a phosphatidyl group from a second CDP-diacylglycerol to PG. It requires a divalent metal cation cofactor.

## Reactions among these elements
1. Dihydroxyacetone phosphate + NADH => Glycerol 3-phosphate + NAD; catalyst: Glycerol-3-phosphate dehydrogenase [NAD(+)], cytoplasmic (GPD1)
2. Eicosadienoyl-CoA + Glycerol 3-phosphate => Coenzyme A + LysoPA(20:2(11Z,14Z)/0:0); catalyst: Glycerol-3-phosphate acyltransferase (GPAM)

## Proteins
Glycerol-3-phosphate dehydrogenase [NAD(+)], cytoplasmic (GPD1, P21695); 1-Acyl-sn-glycerol-3-phosphate acyltransferase epsilon (AGPAT5, Q9NUQ2); Phosphatidate cytidylyltransferase 2 (CDS2, O95674); CDP-diacylglycerol--glycerol-3-phosphate 3-phosphatidyltransferase, mitochondrial (PGS1, Q32NB8); Phosphatidylglycerophosphatase and protein-tyrosine phosphatase 1 (PTPMT1, Q8WUK0); Cardiolipin synthase (CRLS1, Q9UJA2); Glycerol-3-phosphate acyltransferase

## Genes in the diagram
GPAM

## Metabolites
Coenzyme A; Cytidine monophosphate; Cytidine triphosphate; Dihydroxyacetone phosphate; Eicosadienoyl-CoA; Glycerol 3-phosphate; Hydrogen Ion; LysoPA(20:2(11Z,14Z)/0:0); NAD; NADH; PA(20:2(11Z,14Z)/14:0); PG(16:0/16:0); Phosphate; Pyrophosphate; Tetradecanoyl-CoA ; Water

## References
PMID 16678169, PMID 21173190, PMID 22409430, PMID 16460752, PMID 24549054, PMID 7772607, PMID 14702039, PMID 17974005